SRR9205753.asm1 (Gibbons-Lab/2021_microbiome_course_data): Inorganic Ion Transport and Metabolism
Organism: an organism or community that the file does not name
55 reactions and 53 genes.
The model file names no subsystems; reactions are grouped by the subsystem or pathway that their identifiers have in BiGG, VMH, KEGG or MetaCyc, so a group may be only a fragment of its pathway.

reaction | equation | compartment | EC | gene rule | PMID
CAt6pp: Calcium / sodium antiporter (1:1) | Calcium [cytosol] + Sodium [periplasm] <-> Calcium [periplasm] + Sodium [cytosol] | several | - | k141_63_143 | -
CU2abcpp: Copper (Cu+2) ABC transporter (periplasm) | ATP [cytosol] + Copper [cytosol] + H2O [cytosol] -> ADP [cytosol] + Copper [periplasm] + H+ [cytosol] + Phosphate [cytosol] | several | 3.6.3.4 | k141_113_265 or k141_121_76 | -
CYANSTpp: Cyanide sulfurtransferase (periplasmic) | Hydrogen cyanide + Thiosulfate -> H+ + Sulfite + Thiocyanate | periplasm | 2.8.1.1 | k141_121_52 | -
DHBSZ3FEtonex: 23dhbsz3  Fe III import | 2-3-dihydroxybenzoylserine trimer-Fe-III [extracellular space] + H+ [periplasm] -> 2-3-dihydroxybenzoylserine trimer-Fe-III [periplasm] + H+ [cytosol] | several | - | k141_81_47 | -
DHBSZ3FEabcpp: 23dhbsz3 Fe III transport via ABC system periplasm | ATP [cytosol] + 2-3-dihydroxybenzoylserine trimer-Fe-III [periplasm] + H2O [cytosol] -> ADP [cytosol] + 2-3-dihydroxybenzoylserine trimer-Fe-III [cytosol] + H+ [cytosol] + Phosphate [cytosol] | several | - | k141_102_310 and k141_104_14 | -
FE3DHBZS3R: Fe(III)-(2,3-dihydroxybenzoylserine)3 reductase via NADPH | 2 2-3-dihydroxybenzoylserine trimer-Fe-III + NADPH -> 2 2-3-dihydroxybenzoylserine trimer + 2 Fe2+ + 3 H+ + NADP+ | cytosol | - | - | -
DHBZS3H: 23DHBS polymer hydrolase | 2-3-dihydroxybenzoylserine trimer + H2O -> 2-3-dihydroxybenzoylserine dimer + 2,3-dihydroxybenzoylserine + H+ | cytosol | - | - | -
DHBZS2H: 23DHBS polymer hydrolase | 2-3-dihydroxybenzoylserine dimer + H2O -> 2 2,3-dihydroxybenzoylserine + H+ | cytosol | - | - | -
FE2abcpp: Iron (II) transport via ABC system (periplasm) | ATP [cytosol] + Fe2+ [periplasm] + H2O [cytosol] -> ADP [cytosol] + Fe2+ [cytosol] + H+ [cytosol] + Phosphate [cytosol] | several | - | k141_102_133 or k141_130_149 | -
FE2t2pp: Iron (II) transport in via proton symport (periplasm) | Fe2+ [periplasm] + H+ [periplasm] -> Fe2+ [cytosol] + H+ [cytosol] | several | - | k141_133_119 | -
FE3DCITabcpp: Iron transport from ferric-dicitrate via ABC system (periplasm) | ATP [cytosol] + Fe(III)dicitrate [periplasm] + H2O [cytosol] -> ADP [cytosol] + 2 Citrate [cytosol] + Iron (Fe3+) [cytosol] + H+ [cytosol] + Phosphate [cytosol] | several | - | k141_104_13 or (k141_102_310 and k141_104_14) or (k141_104_14 and k141_7_1) | -
FEENTERabcpp: Fe-enterobactin transport via ABC system (periplasm) | ATP [cytosol] + Fe-enterobactin [periplasm] + H2O [cytosol] -> ADP [cytosol] + Fe-enterobactin [cytosol] + H+ [cytosol] + Phosphate [cytosol] | several | 3.6.3.34 | k141_102_310 and k141_104_14 | -
FEENTERR4: Fe-enterobactin reduction via nadph | 2 Fe-enterobactin + NADPH -> 2 Enterochelin + 2 Fe2+ + H+ + NADP+ | cytosol | - | - | -
FEENTERtex: Enterochelin transport (secretion periplasm) | Enterochelin [periplasm] + H+ [periplasm] -> Enterochelin [extracellular space] + H+ [cytosol] | several | - | - | -
FEROpp: Ferroxidase | 4 Fe2+ + 4 H+ + O2 -> 4 Iron (Fe3+) + 2 H2O | periplasm | 1.16.3.1 | - | -
FE3abcpp: Iron (III) transport via ABC system (periplasm to cytoplasm) | ATP [cytosol] + Iron (Fe3+) [periplasm] + H2O [cytosol] -> ADP [cytosol] + Iron (Fe3+) [cytosol] + H+ [cytosol] + Phosphate [cytosol] | several | 3.6.3.30 | k141_117_20 or k141_47_21 or (k141_47_159 and k141_47_21) | -
H2SO: Hydrogen sulfide oxidation | Hydrogen sulfide + 2 O2 -> 2 H+ + Sulfate | cytosol | - | none (spontaneous) | -
HG2abcpp: Mercury (Hg+2) ABC transporter (periplasm) | ATP [cytosol] + H2O [cytosol] + Mercury charged 2 [cytosol] -> ADP [cytosol] + H+ [cytosol] + Mercury charged 2 [periplasm] + Phosphate [cytosol] | several | - | k141_121_76 | -
MG2tpp: Magnesium (+2) transport in via diffusion | Magnesium [periplasm] -> Magnesium [cytosol] | several | - | k141_105_116 or k141_30_68 | -
MG2uabcpp: Magnesium (Mg+2) ABC transporter (ubtake, periplasm) | ATP [cytosol] + H2O [cytosol] + Magnesium [periplasm] -> ADP [cytosol] + H+ [cytosol] + Magnesium [cytosol] + Phosphate [cytosol] | several | 3.6.3.2 | k141_121_91 or k141_125_73 or (k141_105_116 and k141_9_45) | -
MNabc_1: Manganese Mn2 transport via ABC system periplasm | ATP [cytosol] + H2O [cytosol] + Manganese [periplasm] -> ADP [cytosol] + H+ [cytosol] + Manganese [cytosol] + Phosphate [cytosol] | several | 3.6.3.35 | k141_102_133 or k141_121_275 or k141_28_19 or k141_33_13 | -
NAt3pp: Sodium transport out via proton antiport (cytoplasm to periplasm) | H+ [periplasm] + Sodium [cytosol] -> H+ [cytosol] + Sodium [periplasm] | several | - | k141_124_286 or k141_31_104 or k141_53_48 or k141_54_40 | -
NH4tpp: Ammonia reversible transport (periplasm) | Ammonium [periplasm] <-> Ammonium [cytosol] | several | - | k141_81_100 (can also be spontaneous) | -
NO2t2rpp: Nitrite transport in via proton symport, reversible (periplasm) | H+ [periplasm] + Nitrite [periplasm] -> H+ [cytosol] + Nitrite [cytosol] | several | - | k141_105_50 | -
O2tpp: O2 transport via diffusion (periplasm) | O2 [periplasm] <-> O2 [cytosol] | several | - | none (spontaneous) | -
PIt2rpp: Phosphate reversible transport via symport (periplasm) | H+ [periplasm] + Phosphate [periplasm] -> H+ [cytosol] + Phosphate [cytosol] | several | - | k141_53_47 | -
PItpp: Phosphate export via facillated diffusion (periplasm) | Phosphate [cytosol] -> Phosphate [periplasm] | several | - | k141_121_87 | -
PIuabcpp: Phosphate transport via ABC system (uptake, periplasm) | ATP [cytosol] + H2O [cytosol] + Phosphate [periplasm] -> ADP [cytosol] + H+ [cytosol] + 2 Phosphate [cytosol] | several | 3.6.3.27 | k141_44_47 and k141_44_48 and k141_44_49 | -
SALCHS4FEabcpp: Salmochelin S4 Fe III transport via ABC system periplasm | ATP [cytosol] + H2O [cytosol] + Salmochelin-S4-Fe-III [periplasm] -> ADP [cytosol] + H+ [cytosol] + Phosphate [cytosol] + Salmochelin-S4-Fe-III [cytosol] | several | - | k141_102_310 and k141_104_14 | -
SALCHS4FER2: Salmochelin S4 Fe III reduction Fe III unloading | Reduced FMN + 2 Salmochelin-S4-Fe-III -> 2 Fe2+ + FMN C17H19N4O9P + 4 H+ + 2 Salmochelin-S4 | cytosol | - | - | -
SALCHS4tex: Salmochelin S4 transport secretion periplasm | H+ [periplasm] + Salmochelin-S4 [periplasm] -> H+ [cytosol] + Salmochelin-S4 [extracellular space] | several | - | - | -
SELTt: Selenite transport via diffusion, cytosol | Selenite [extracellular space] <-> Selenite [cytosol] | several | - | - | -
SELabcpp: Selenatenate transport via ABC system (periplasm) | ATP [cytosol] + H2O [cytosol] + Selenate [periplasm] -> ADP [cytosol] + H+ [cytosol] + Phosphate [cytosol] + Selenate [cytosol] | several | - | k141_105_303 or k141_7_1 | -
SELt | Selenate [extracellular space] <-> Selenate [cytosol] | several | - | - | -
SELtpp: Selenate transport via proton symport (periplasm) | 2 H+ [periplasm] + Selenate [periplasm] -> 2 H+ [cytosol] + Selenate [cytosol] | several | - | k141_105_303 | -
SLNTabcpp: Selenite ABC transporter (periplasm) | ATP [cytosol] + H2O [cytosol] + Selenite [periplasm] -> ADP [cytosol] + H+ [cytosol] + Phosphate [cytosol] + Selenite [cytosol] | several | - | k141_105_303 | -
SLNTtpp: Selenite transport via proton symport (periplasm) | H+ [periplasm] + Selenite [periplasm] -> H+ [cytosol] + Selenite [cytosol] | several | - | k141_105_303 | -
SO4t2pp: Sulfate transport in via proton symport (periplasm to cytoplasm) | H+ [periplasm] + Sulfate [periplasm] -> H+ [cytosol] + Sulfate [cytosol] | several | - | k141_121_189 | -
SULabcpp: Sulfate transport via ABC system (periplasm) | ATP [cytosol] + H2O [cytosol] + Sulfate [periplasm] -> ADP [cytosol] + H+ [cytosol] + Phosphate [cytosol] + Sulfate [cytosol] | several | 3.6.3.25 | k141_102_310 or k141_105_303 or k141_130_83 or k141_44_48 or k141_7_1 or (k141_130_83 and k141_44_48) | -
TSULabcpp: Thiosulfate transport via ABC system (periplasm) | ATP [cytosol] + H2O [cytosol] + Thiosulfate [periplasm] -> ADP [cytosol] + H+ [cytosol] + Phosphate [cytosol] + Thiosulfate [cytosol] | several | 3.6.3.25 | k141_105_303 or k141_7_1 | -
CD2abcpp: Cadmium (Cd+2) ABC transporter (periplasm) | ATP [cytosol] + Cadmium [cytosol] + H2O [cytosol] -> ADP [cytosol] + Cadmium [periplasm] + H+ [cytosol] + Phosphate [cytosol] | several | 3.6.3.3, 3.6.3.46 | k141_121_76 | -
CD2tpp: Cadmium (+2) transport in via permease (no H+) | Cadmium [periplasm] -> Cadmium [cytosol] | several | - | - | -
CLt3_2pp: Chloride transport out via proton antiport (2:1) (periplasm) | 2 Chloride [cytosol] + H+ [periplasm] -> 2 Chloride [periplasm] + H+ [cytosol] | several | - | k141_105_174 or k141_53_34 | -
CLtipp: Chloride ion transport in via diffusion (periplasm) | Chloride [periplasm] -> Chloride [cytosol] | several | - | - | -
COBALT2abcpp: Cobalt (Co+2) ABC transporter (periplasm) | ATP [cytosol] + Co2+ [cytosol] + H2O [cytosol] -> ADP [cytosol] + Co2+ [periplasm] + H+ [cytosol] + Phosphate [cytosol] | several | - | k141_121_76 or k141_7_1 | -
COBALT2tpp: Cobalt transport in via permease (no H+) | Co2+ [periplasm] -> Co2+ [cytosol] | several | - | k141_30_68 | -
Cobalt2abcppI: Cobalt II transport via ABC system periplasm I | ATP [cytosol] + Co2+ [periplasm] + H2O [cytosol] -> ADP [cytosol] + Co2+ [cytosol] + H+ [cytosol] + Phosphate [cytosol] | several | - | k141_124_277 or k141_7_1 | -
Kabcpp: Potassium ABC transporter (periplasm) | ATP [cytosol] + H2O [cytosol] + Potassium [periplasm] -> ADP [cytosol] + H+ [cytosol] + Potassium [cytosol] + Phosphate [cytosol] | several | 3.6.3.10, 3.6.3.12 | (k141_92_16 and k141_92_17) or (k141_92_15 and k141_92_16 and k141_92_17) or (k141_92_12 and k141_92_15 and k141_92_16 and k141_92_17) | -
Kt3pp: Potassium transport out via proton antiport (periplasm) | H+ [periplasm] + Potassium [cytosol] -> H+ [cytosol] + Potassium [periplasm] | several | - | k141_105_89 or k141_133_74 or k141_53_48 or k141_53_99 or k141_54_40 | -
Kt2pp: Potassium transport in via proton symport (periplasm) | H+ [periplasm] + Potassium [periplasm] -> H+ [cytosol] + Potassium [cytosol] | several | - | k141_105_58 or k141_53_17 or k141_9_47 or k141_9_56 | -
NI2abcpp: Nickle (Ni+2) ABC transporter (periplasm) | ATP [cytosol] + H2O [cytosol] + Nickel [cytosol] -> ADP [cytosol] + H+ [cytosol] + Nickel [periplasm] + Phosphate [cytosol] | several | 3.6.3.24 | k141_121_76 | -
NI2tpp: Nickel (+2) transport in via permease (no H+) | Nickel [periplasm] -> Nickel [cytosol] | several | - | k141_30_68 | -
NI2uabcpp: Nickel transport via ABC system (uptake, periplasm) | ATP [cytosol] + H2O [cytosol] + Nickel [periplasm] -> ADP [cytosol] + H+ [cytosol] + Nickel [cytosol] + Phosphate [cytosol] | several | 3.6.3.24 | k141_102_310 or k141_124_467 or k141_124_69 or k141_125_73 or k141_7_1 | -
ZN2abcpp: Zinc (Zn+2) ABC transporter, efflux (periplasm) | ATP [cytosol] + H2O [cytosol] + Zinc [cytosol] -> ADP [cytosol] + H+ [cytosol] + Phosphate [cytosol] + Zinc [periplasm] | several | 3.6.3.5 | k141_121_76 | -
ZNabcpp: Zinc (Zn+2) transport via ABC system (periplasm) | ATP [cytosol] + H2O [cytosol] + Zinc [periplasm] -> ADP [cytosol] + H+ [cytosol] + Phosphate [cytosol] + Zinc [cytosol] | several | 3.6.3.5 | k141_121_275 or k141_33_13 or (k141_102_133 and k141_121_275) | -